One subsystem of iEcDH1_1363 (pascalaldo/bigg_models_data), a genome-scale metabolic model of an organism or community that the file does not name: 14 reactions and 25 genes.

- H2O + Cys-Gly -> L-Cysteine + Glycine in the cytosol. alanyl aminopeptidase (cys-gly) (EC 3.4.11.1, 3.4.11.2, 3.4.11.23), encoded by EcDH1_3370 or EcDH1_2711 or EcDH1_3737 or EcDH1_1145.
- L-Cysteine + H2O -> Pyruvate + Ammonium + Hydrogen sulfide in the cytosol. Cysteine Desulfhydrase (EC 4.4.1.1, 4.4.1.28, 4.4.1.8), encoded by EcDH1_4259 or EcDH1_0691.
- Hydrogen sulfide + O-Acetyl-L-serine -> Acetate + L-Cysteine + H+ in the cytosol. cysteine synthase (EC 2.5.1.47, 2.5.1.65), encoded by EcDH1_1247 or EcDH1_1240.
- H2O + D-Cysteine -> Hydrogen sulfide + Ammonium + Pyruvate in the cytosol. D-cysteine desulfhydrase (EC 4.4.1.15), encoded by EcDH1_1727.
- 2 H+ + 3-Sulfino-L-alanine -> L-Alanine + sulfur dioxide in the cytosol. L-cysteine sulfinic acid desulfurase (EC 4.1.1.12, 4.4.1.1), encoded by EcDH1_0878.
- Hydrogen cyanide + Mercaptopyruvate -> Thiocyanate + Pyruvate + H+ in the cytosol. 3-mercaptopyruvate sulfurtransferase (EC 2.8.1.2), encoded by EcDH1_1147.
- Sulfate + ATP + GTP + H2O -> Adenosine 5'-phosphosulfate + GDP + Diphosphate + Phosphate in the cytosol. Sulfate adenyltransferase (EC 2.7.7.4), encoded by EcDH1_0937 and EcDH1_0936.
- Adenosine 5'-phosphosulfate + ATP -> H+ + 3'-Phosphoadenylyl sulfate + ADP in the cytosol. adenylyl-sulfate kinase (EC 2.7.1.25), encoded by EcDH1_0938.
- Reduced thioredoxin + 3'-Phosphoadenylyl sulfate -> Oxidized thioredoxin + Adenosine 3',5'-bisphosphate + Sulfite + 2 H+ in the cytosol. phosphoadenylyl-sulfate reductase (thioredoxin) (EC 1.8.4.8), encoded by (EcDH1_0926 and EcDH1_1086) or (EcDH1_0926 and EcDH1_4196).
- Adenosine 3',5'-bisphosphate + H2O -> Phosphate + AMP in the cytosol. 3',5'-bisphosphate nucleotidase (EC 3.1.3.7, 3.1.3.97), encoded by EcDH1_3778.
- 3 NADPH + Sulfite + 5 H+ -> Hydrogen sulfide + 3 NADP+ + 3 H2O in the cytosol. sulfite reductase (NADPH2), encoded by EcDH1_0925 and EcDH1_0924.
- glutaredoxin (reduced) + 3'-Phosphoadenylyl sulfate -> glutaredoxin (oxidized) + Adenosine 3',5'-bisphosphate + Sulfite + 2 H+ in the cytosol. phosphoadenylyl-sulfate reductase (glutaredoxin) (EC 1.8.4.8), encoded by (EcDH1_0926 and EcDH1_2793) or (EcDH1_0926 and EcDH1_2582) or (EcDH1_0926 and EcDH1_1986) or (EcDH1_0926 and EcDH1_0095).
- L-Serine + Acetyl-CoA <-> CoA + O-Acetyl-L-serine in the cytosol. serine O-acetyltransferase (EC 2.3.1.30), encoded by EcDH1_0098.
- S-Sulfo-L-cysteine + 2 Reduced glutathione -> Oxidized glutathione + Sulfite + L-Cysteine + H+ in the cytosol. S-sulfo-L-cysteine sulfite lyase, no gene assigned.

Genes: EcDH1_0938, EcDH1_3370, EcDH1_2711, EcDH1_3737, EcDH1_1145, EcDH1_3778, EcDH1_1727, EcDH1_4259, EcDH1_0691, EcDH1_1247, EcDH1_1240, EcDH1_0878, EcDH1_1147, EcDH1_0926, EcDH1_1086, EcDH1_4196, EcDH1_2793, EcDH1_2582, EcDH1_1986, EcDH1_0095, EcDH1_0937, EcDH1_0936, EcDH1_0098, EcDH1_0925, EcDH1_0924

Subsystem: Cysteine Metabolism